One subsystem of SRR22360836_bin.2 (ParkinsonLab/Chicken_microbiome), a genome-scale metabolic model of an organism or community that the file does not name: 3 reactions and 1 gene.

- H+ + NADH + Maleylacetate -> NAD + 3-Oxoadipate in the cytosol. 3-oxoadipate:NAD+ oxidoreductase (EC 1.3.1.32), encoded by k141_1997_1495_209.
- H+ + NADPH + Maleylacetate -> NADP + 3-Oxoadipate in the cytosol. 3-oxoadipate:NADP+ oxidoreductase (EC 1.3.1.32), encoded by k141_1997_1495_209.
- H+ + NADH + 5-Methylmaleylacetate -> NAD + 2-Methyl-3-oxoadipate in the cytosol. maleylacetate reductase (EC 1.3.1.32), encoded by k141_1997_1495_209.

Subsystem: pentachlorophenol degradation